Cardiolipin Biosynthesis CL(13:0/a-15:0/i-16:0/a-21:0) (SMP0196659)

Organism: Homo sapiens
Category: Metabolic

Summary:
Cardiolipin (CL) is an important component of the inner mitochondrial membrane where it constitutes about 20% of the total lipid composition. It is essential for the optimal function of numerous enzymes that are involved in mitochondrial energy metabolism (Wikipedia). Cardiolipin biosynthesis occurs mainly in the mitochondria, but there also exists an alternative synthesis route for CDP-diacylglycerol that takes place in the endoplasmic reticulum. This second route may supplement this pathway. All membrane-localized enzymes are coloured dark green in the image. First, dihydroxyacetone phosphate (or glycerone phosphate) from glycolysis is used by the cytosolic enzyme glycerol-3-phosphate dehydrogenase [NAD(+)] to synthesize sn-glycerol 3-phosphate. Second, the mitochondrial outer membrane enzyme glycerol-3-phosphate acyltransferase esterifies an acyl-group to the sn-1 position of sn-glycerol 3-phosphate to form 1-acyl-sn-glycerol 3-phosphate (lysophosphatidic acid or LPA). Third, the enzyme 1-acyl-sn-glycerol-3-phosphate acyltransferase converts LPA into phosphatidic acid (PA or 1,2-diacyl-sn-glycerol 3-phosphate) by esterifying an acyl-group to the sn-2 position of the glycerol backbone. PA is then transferred to the inner mitochondrial membrane to continue cardiolipin synthesis. Fourth, magnesium-dependent phosphatidate cytidylyltransferase catalyzes the conversion of PA into CDP-diacylglycerol. Fifth, CDP-diacylglycerol--glycerol-3-phosphate 3-phosphatidyltransferase synthesizes phosphatidylglycerophosphate (PGP). Sixth, phosphatidylglycerophosphatase and protein-tyrosine phosphatase dephosphorylates PGP to form phosphatidylglycerol (PG). Last, cardiolipin synthase catalyzes the synthesis of cardiolipin by transferring a phosphatidyl group from a second CDP-diacylglycerol to PG. It requires a divalent metal cation cofactor.

Proteins:
Glycerol-3-phosphate dehydrogenase [NAD(+)], cytoplasmic (GPD1, P21695); 1-Acyl-sn-glycerol-3-phosphate acyltransferase epsilon (AGPAT5, Q9NUQ2); Phosphatidate cytidylyltransferase 2 (CDS2, O95674); CDP-diacylglycerol--glycerol-3-phosphate 3-phosphatidyltransferase, mitochondrial (PGS1, Q32NB8); Phosphatidylglycerophosphatase and protein-tyrosine phosphatase 1 (PTPMT1, Q8WUK0); Cardiolipin synthase (CRLS1, Q9UJA2); Glycerol-3-phosphate acyltransferase

Genes in the diagram:
GPAM

Metabolites:
Anteisopentadecanoyl-CoA; CDP-DG(i-16:0/a-21:0); Coenzyme A; Cytidine monophosphate; Cytidine triphosphate; Dihydroxyacetone phosphate; Glycerol 3-phosphate; Hydrogen Ion; NAD; NADH; PG(16:0/16:0); Phosphate; Pyrophosphate; Tridecanoyl-CoA; Water

Reactions among these elements:
1. Dihydroxyacetone phosphate + NADH => Glycerol 3-phosphate + NAD; catalysed by Glycerol-3-phosphate dehydrogenase [NAD(+)], cytoplasmic (GPD1)

References:
PMID 16678169, PMID 21173190, PMID 22409430, PMID 16460752, PMID 24549054, PMID 7772607, PMID 14702039, PMID 17974005